One subsystem of AGORA 1.03 Brevibacterium massiliense 5401308, a genome-scale metabolic model of Brevibacterium massiliense 5401308: 18 reactions and 5 genes.

reaction | equation | compartment | EC | gene rule | PMID
Hydrolysis of L-alanyl-L-aspartate | L-alanyl-L-aspartate + Water ⇌ L-alanine + L-aspartate(1-) | cytosol | - | (g.25151.CDS.34 or g.25151.CDS.311) or g.25151.CDS.15 or (g.25151.CDS.1120 or g.25151.CDS.1767) | -
Hydrolysis of L-alanyl-L-glutamine | L-alanyl-L-glutamine + Water ⇌ L-alanine + L-glutamine | cytosol | - | (g.25151.CDS.311 or g.25151.CDS.34) or g.25151.CDS.15 or (g.25151.CDS.1767 or g.25151.CDS.1120) | -
Hydrolysis of L-alanyl-L-glutamate | L-alanyl-L-glutamate + Water ⇌ L-alanine + L-glutamate(1-) | cytosol | - | (g.25151.CDS.311 or g.25151.CDS.34) or g.25151.CDS.15 or (g.25151.CDS.1120 or g.25151.CDS.1767) | -
Hydrolysis of L-alanylglycine | L-alanylglycine + Water ⇌ L-alanine + Glycine | cytosol | - | (g.25151.CDS.34 or g.25151.CDS.311) or g.25151.CDS.15 or (g.25151.CDS.1767 or g.25151.CDS.1120) | -
Hydrolysis of L-alanyl-L-histidine | L-alanyl-L-histidine + Water ⇌ L-alanine + L-histidine | cytosol | - | (g.25151.CDS.34 or g.25151.CDS.311) or g.25151.CDS.15 or (g.25151.CDS.1767 or g.25151.CDS.1120) | -
Hydrolysis of L-alanyl-L-leucine | L-alanyl-L-leucine + Water ⇌ L-alanine + L-leucine | cytosol | - | (g.25151.CDS.34 or g.25151.CDS.311) or g.25151.CDS.15 or (g.25151.CDS.1767 or g.25151.CDS.1120) | -
Hydrolysis of L-alanyl-L-threonine | L-alanyl-L-threonine + Water ⇌ L-alanine + L-threonine | cytosol | - | (g.25151.CDS.34 or g.25151.CDS.311) or g.25151.CDS.15 or (g.25151.CDS.1767 or g.25151.CDS.1120) | -
Hydrolysis of L-methionyl-L-alanine | Water + L-methionyl-L-alanine ⇌ L-alanine + L-methionine | cytosol | - | (g.25151.CDS.34 or g.25151.CDS.311) or g.25151.CDS.15 or (g.25151.CDS.1120 or g.25151.CDS.1767) | -
Hydrolysis of Glycyl-L-methionine | Glycyl-L-methionine + Water ⇌ Glycine + L-methionine | cytosol | - | (g.25151.CDS.34 or g.25151.CDS.311) or g.25151.CDS.15 or (g.25151.CDS.1767 or g.25151.CDS.1120) | -
Hydrolysis of Glycyl-L-asparagine | Glycyl-L-asparagine + Water ⇌ L-asparagine + Glycine | cytosol | - | (g.25151.CDS.311 or g.25151.CDS.34) or g.25151.CDS.15 or (g.25151.CDS.1120 or g.25151.CDS.1767) | -
Hydrolysis of Glycyl-L-aspartate | Glycyl-L-aspartate + Water ⇌ L-aspartate(1-) + Glycine | cytosol | - | (g.25151.CDS.34 or g.25151.CDS.311) or g.25151.CDS.15 or (g.25151.CDS.1120 or g.25151.CDS.1767) | -
Hydrolysis of Glycyl-L-glutamine | Glycyl-L-glutamine + Water ⇌ L-glutamine + Glycine | cytosol | - | (g.25151.CDS.311 or g.25151.CDS.34) or g.25151.CDS.15 or (g.25151.CDS.1767 or g.25151.CDS.1120) | -
Hydrolysis of Glycyl-L-glutamate | Glycyl-L-glutamate + Water ⇌ L-glutamate(1-) + Glycine | cytosol | - | (g.25151.CDS.34 or g.25151.CDS.311) or g.25151.CDS.15 or (g.25151.CDS.1120 or g.25151.CDS.1767) | -
Hydrolysis of Glycylleucine | Glycylleucine + Water ⇌ Glycine + L-leucine | cytosol | 3.4.11.2 | (g.25151.CDS.34 or g.25151.CDS.311) or g.25151.CDS.15 or (g.25151.CDS.1767 or g.25151.CDS.1120) | -
Hydrolysis of Glycylphenylalanine | Glycylphenylalanine + Water ⇌ Glycine + L-phenylalanine | cytosol | 3.4.11.2, 3.4.13 | (g.25151.CDS.311 or g.25151.CDS.34) or g.25151.CDS.15 or (g.25151.CDS.1120 or g.25151.CDS.1767) | -
Hydrolysis of Prolylglycine | Glycylproline + Water ⇌ Glycine + L-proline | cytosol | 3.4.13.18 | (g.25151.CDS.311 or g.25151.CDS.34) or g.25151.CDS.15 or (g.25151.CDS.1767 or g.25151.CDS.1120) | -
Hydrolysis of Glycyl-L-tyrosine | Glycyl-L-tyrosine + Water ⇌ Glycine + L-tyrosine | cytosol | - | (g.25151.CDS.311 or g.25151.CDS.34) or g.25151.CDS.15 or (g.25151.CDS.1120 or g.25151.CDS.1767) | -
Gly-Cys aminopeptidase | Gly-Cys + Water → L-cysteine + Glycine | cytosol | - | (g.25151.CDS.34 or g.25151.CDS.311) or g.25151.CDS.15 or (g.25151.CDS.1767 or g.25151.CDS.1120) | -

Genes: g.25151.CDS.34, g.25151.CDS.311, g.25151.CDS.15, g.25151.CDS.1120, g.25151.CDS.1767

Subsystem: Peptide metabolism